Methionine Metabolism in an organism or community that the file does not name
Subsystem of SRR9205961.asm1 (Gibbons-Lab/2021_microbiome_course_data), a genome-scale metabolic model of an organism or community that the file does not name. It holds 23 reactions and 12 genes.
The model file names no subsystems; reactions are grouped by the subsystem or pathway that their identifiers have in BiGG, VMH, KEGG or MetaCyc, so a group may be only a fragment of its pathway.

- Acetyl-CoA + L-Homoserine => O Acetyl L homoserine + CoA in the cytosol. Homoserine O trans acetylase (EC 2.3.1.31), encoded by k141_55_126 or k141_55_127.
- O Acetyl L homoserine + Methanethiol => Acetate + H+ + L-Methionine in the cytosol. O acetylhomoserine  thiol  lyase (EC 2.5.1.49), encoded by k141_55_126 or (k141_1_123 and k141_55_126).
- Acetate + H+ + L-Homocysteine + Sulfite + Oxidized thioredoxin => O Acetyl L homoserine + Reduced thioredoxin + Thiosulfate in the cytosol. HCYSS2, encoded by k141_55_126.
- O Acetyl L homoserine + Hydrogen sulfide => Acetate + H+ + L-Homocysteine in the cytosol. O acetylhomoserine  thiol  lyase (EC 2.5.1.49), encoded by k141_55_126.
- O Acetyl L homoserine + L-Cysteine <=> Acetate + L-Cystathionine + H+ in the cytosol. Metb1 (rev) (EC 2.5.1.48), encoded by k141_55_126.
- L-Cystathionine + H2O => 2-Oxobutanoate + L-Cysteine + Ammonium in the cytosol. Cystathionine g lyase (EC 4.4.1.1), encoded by k141_55_126.
- L-Cysteine + O-Succinyl-L-homoserine => L-Cystathionine + H+ + Succinate in the cytosol. O-succinylhomoserine lyase (L-cysteine) (EC 2.5.1.48), encoded by k141_55_126.
- L-Cystathionine + H2O => L-Homocysteine + Ammonium + Pyruvate in the cytosol. Cystathionine b-lyase (EC 4.4.1.8), encoded by k141_45_24 or k141_55_126.
- S-Adenosyl-L-homocysteine + H2O <=> Adenosine + L-Homocysteine in the cytosol. Adenosylhomocysteinase (EC 3.3.1.1), encoded by k141_37_90.
- L-Homocysteine + L-Serine => L-Cystathionine + H2O in the cytosol. Cystathionine beta synthase (EC 4.2.1.22), encoded by k141_1_123.
- S-Adenosyl-L-methionine + L-Homocysteine => S-Adenosyl-L-homocysteine + H+ + L-Methionine in the cytosol. Homocysteine S-methyltransferase (EC 2.1.1.10), encoded by k141_42_83 or k141_49_140.
- S-Adenosyl-L-methionine + Cytosine <=> 5-Methylcytosine + S-Adenosyl-L-homocysteine + H+ in the cytosol. Cytosine 5 methyltransferase (EC 2.1.1.37), encoded by k141_55_96.
- ATP + H2O + L-Methionine => S-Adenosyl-L-methionine + Phosphate + Diphosphate in the cytosol. Methionine adenosyltransferase (EC 2.5.1.6), encoded by k141_60_42.
- H2O + L-Methionine => 2-Oxobutanoate + Methanethiol + Ammonium in the cytosol. Methionine g lyase (EC 4.4.1.11), encoded by k141_55_126.
- Hydrogen peroxide + L-Methionine => H2O + L-Methionine Sulfoxide in the cytosol. Methionine oxidation (spontaneous), spontaneous (no gene).
- L-Methionine Sulfoxide + Reduced thioredoxin => H2O + L-Methionine + Oxidized thioredoxin in the cytosol. L-methionine-S-oxide reductase (EC 1.8.4.13, 1.8.4.14), encoded by k141_45_17 or k141_55_36 or (k141_45_17 and k141_55_36).
- Hydrogen peroxide + L-Methionine => H2O + L-methionine-R-sulfoxide in the cytosol. Methionine oxidation 2 (spontaneous), spontaneous (no gene).
- L-methionine-R-sulfoxide + Reduced thioredoxin => H2O + L-Methionine + Oxidized thioredoxin in the cytosol. L-methionine-R-sulfoxide reductase (EC 1.8.4.14), encoded by k141_45_17 or k141_55_36 or (k141_45_17 and k141_55_36).
- L-Homocysteine + 5 Methyltetrahydropteroyltri L glutamate C25H36N8O12 <=> Tetrahydropteroyltri L glutamate C24H34N8O12 + L-Methionine in the cytosol. MS_1, encoded by k141_45_58.
- 5-Methyltetrahydrofolate + L-Homocysteine => H+ + L-Methionine + 5,6,7,8-Tetrahydrofolate in the cytosol. Methionine synthase (EC 2.1.1.13), encoded by k141_49_140.
- Hydrogen sulfide + O-Succinyl-L-homoserine <=> L-Homocysteine + Succinate + H+ in the cytosol. O succinylhomoserine lyase  H2S (EC 2.5.1.-, 2.5.1.48), encoded by k141_55_126.
- Hydrogen sulfide + O-Succinyl-L-homoserine <=> H+ + L-Homocysteine + Succinate in the cytosol. O-succinylhomoserine lyase (H2S) (EC 2.5.1.-, 2.5.1.48), encoded by k141_55_126.
- H2O + O-Succinyl-L-homoserine => 2-Oxobutanoate + H+ + Ammonium + Succinate in the cytosol. O succinylhomoserine lyase  elimination   reversible (EC 2.5.1.48, 4.2.99.9), encoded by k141_55_126.

Genes: k141_37_90, k141_55_126, k141_1_123, k141_45_24, k141_55_96, k141_42_83, k141_49_140, k141_55_127, k141_60_42, k141_45_17, k141_55_36, k141_45_58